fatty acid biosynthesis initiation (type I) in an organism or community that the file does not name
Subsystem of filtered-Reactions.tbl (DriesClose/Validation-PaRMMoSaHN), a genome-scale metabolic model of an organism or community that the file does not name. It holds 35 reactions and 9 genes.

1. Acetyl-CoA:carbon-dioxide ligase (ADP-forming) (rxn00533_c0), EC 6.4.1.2
   ATP + Acetyl-CoA + H2CO3 => Phosphate + H+ + ADP + Malonyl-CoA  (cytosol)
   Genes: KDHFCO_09220 and KDHFCO_09225
   KEGG R00742; MetaNetX MNXR95219

2. Malonyl-CoA:[acyl-carrier-protein] S-malonyltransferase (rxn05465_c0), EC 2.3.1.39
   Malonyl-CoA + ACP => CoA + Malonyl-acyl-carrierprotein-  (cytosol)
   Genes: KDHFCO_09255 or KDHFCO_09475
   KEGG R01626; MetaNetX MNXR101421

3. Octanoyl-[acyl-carrier protein]:malonyl-[acyl-carrier-protein] C-acyltransferase (decarboxylating) (rxn05343_c0), EC 2.3.1.180
   H+ + Octanoyl-ACP + Malonyl-acyl-carrierprotein- => CO2 + 3-oxodecanoyl-acp + ACP  (cytosol)
   Genes: KDHFCO_09245 or KDHFCO_09265 or KDHFCO_09475
   KEGG R04960; MetaNetX MNXR109251

4. (3R)-3-Hydroxydecanoyl-[acyl-carrier-protein]:NADP+ oxidoreductase (rxn05338_c0), EC 2.3.1.86
   H+ + NADPH + 3-oxodecanoyl-acp => NADP + (R)-3-Hydroxydecanoyl-[acyl-carrier protein]  (cytosol)
   Genes: KDHFCO_09475
   KEGG R04534; MetaNetX MNXR94941

5. (3R)-3-Hydroxybutanoyl-[acyl-carrier-protein] hydro-lyase (rxn05333_c0), EC 4.2.1.59, 4.2.1.58, 4.2.1.60, 4.2.1.61
   (R)-3-Hydroxydecanoyl-[acyl-carrier protein] <=> H2O + (2E)-Decenoyl-[acp]  (cytosol)
   Genes: KDHFCO_02870 or KDHFCO_09235 or KDHFCO_09475
   KEGG R04535; MetaNetX MNXR94876

6. Decanoyl-[acyl-carrier protein]:malonyl-CoA C-acyltransferase(decarboxylating, oxoacyl- and enoyl-reducing) (rxn05327_c0), EC 1.3.1.9
   H+ + NADH + (2E)-Decenoyl-[acp] => NAD + Decanoyl-ACP  (cytosol)
   Genes: KDHFCO_02875 or KDHFCO_09475
   KEGG R04961; MetaNetX MNXR109252

7. Decanoyl-[acyl-carrier protein]:malonyl-[acyl-carrier-protein] C-acyltransferase (decarboxylating) (rxn05348_c0), EC 2.3.1.180
   H+ + Decanoyl-ACP + Malonyl-acyl-carrierprotein- => CO2 + 3-oxododecanoyl-acp + ACP  (cytosol)
   Genes: KDHFCO_09245 or KDHFCO_09265 or KDHFCO_09475
   KEGG R04963; MetaNetX MNXR109254

8. (3R)-3-Hydroxydodecanoyl-[acyl-carrier-protein]:NADP+ oxidoreductase (rxn05340_c0), EC 2.3.1.86
   NADP + D-3-Hydroxydodecanoyl-[acp] <=> H+ + NADPH + 3-oxododecanoyl-acp  (cytosol)
   Genes: KDHFCO_09475
   KEGG R04964; MetaNetX MNXR94942

9. acetyl-CoA:[acyl-carrier-protein] S-acetyltransferase (rxn05349_c0), EC 2.3.1.180
   Acetyl-CoA + ACP <=> CoA + Acetyl-ACP  (cytosol)
   Genes: KDHFCO_09265 or KDHFCO_09475
   KEGG R01624; MetaNetX MNXR95376

10. Acyl-[acyl-carrier-protein]:malonyl-[acyl-carrier-protein] C-acyltransferase (decarboxylating) (rxn05347_c0), EC 2.3.1.180
   H+ + Malonyl-acyl-carrierprotein- + Acetyl-ACP => CO2 + Acetoacetyl-ACP + ACP  (cytosol)
   Genes: KDHFCO_09245 or KDHFCO_09265 or KDHFCO_09475
   KEGG R04355; MetaNetX MNXR100912

11. (3R)-3-Hydroxybutanoyl-[acyl-carrier protein]:NADP+ oxidoreductase (rxn05339_c0), EC 2.3.1.86
   NADP + (R)-3-Hydroxybutanoyl-[acyl-carrier protein] <=> H+ + NADPH + Acetoacetyl-ACP  (cytosol)
   Genes: KDHFCO_09475
   KEGG R04533; MetaNetX MNXR94951

12. Decanoyl-[acyl-carrier protein]:malonyl-CoA C-acyltransferase(decarboxylating, oxoacyl- and enoyl-reducing and thioester-hydrolysing) (rxn05356_c0), EC 1.3.1.39, 1.3.1.10
   H+ + NADPH + (2E)-Decenoyl-[acp] => NADP + Decanoyl-ACP  (cytosol)
   Genes: KDHFCO_02875 or KDHFCO_09475
   KEGG R04962; MetaNetX MNXR109253

13. Tetradecanoyl-[acyl-carrier protein]:malonyl-[acyl-carrier-protein] C-acyltransferase (decarboxylating) (rxn05344_c0), EC 2.3.1.180
   H+ + Myristoyl-ACP + Malonyl-acyl-carrierprotein- => CO2 + 3-oxohexadecanoyl-acp + ACP  (cytosol)
   Genes: KDHFCO_09245 or KDHFCO_09265 or KDHFCO_09475
   KEGG R04968; MetaNetX MNXR109257

14. (3R)-3-Hydroxypalmitoyl-[acyl-carrier-protein]:NADP+ oxidoreductase (rxn05336_c0), EC 2.3.1.86
   NADP + R-3-hydroxypalmitoyl-acyl-carrierprotein- <=> H+ + NADPH + 3-oxohexadecanoyl-acp  (cytosol)
   Genes: KDHFCO_09475
   KEGG R04543; MetaNetX MNXR94946

15. dodecanoyl-[acyl-carrier-protein]:malonyl-[acyl-carrier-protein] C-acyltransferase (decarboxylating) (rxn05345_c0), EC 2.3.1.180
   H+ + Dodecanoyl-ACP + Malonyl-acyl-carrierprotein- => CO2 + 3-oxotetradecanoyl-acp + ACP  (cytosol)
   Genes: KDHFCO_09245 or KDHFCO_09265 or KDHFCO_09475
   KEGG R04726; MetaNetX MNXR109082

16. (3R)-3-Hydroxytetradecanoyl-[acyl-carrier-protein]:NADP+ oxidoreductase (rxn05342_c0), EC 2.3.1.86
   NADP + HMA <=> H+ + NADPH + 3-oxotetradecanoyl-acp  (cytosol)
   Genes: KDHFCO_09475
   KEGG R04566; MetaNetX MNXR94944

17. butyryl-[acyl-carrier protein]:malonyl-[acyl-carrier-protein] C-acyltransferase (decarboxylating) (rxn05346_c0), EC 2.3.1.180
   H+ + Butyryl-ACP + Malonyl-acyl-carrierprotein- => CO2 + 3-Oxohexanoyl-[acp] + ACP  (cytosol)
   Genes: KDHFCO_09245 or KDHFCO_09265 or KDHFCO_09475
   KEGG R04952; MetaNetX MNXR109245

18. (3R)-3-Hydroxyhexanoyl-[acyl-carrier-protein]:NADP+ oxidoreductase (rxn05337_c0), EC 2.3.1.86
   NADP + D-3-Hydroxyhexanoyl-[acp] <=> H+ + NADPH + 3-Oxohexanoyl-[acp]  (cytosol)
   Genes: KDHFCO_09475
   KEGG R04953; MetaNetX MNXR94952

19. hexanoyl-[acyl-carrier protein]:malonyl-[acyl-carrier-protein] C-acyltransferase (decarboxylating) (rxn05350_c0), EC 2.3.1.180
   H+ + Hexanoyl-ACP + Malonyl-acyl-carrierprotein- => CO2 + 3-oxooctanoyl-acp + ACP  (cytosol)
   Genes: KDHFCO_09245 or KDHFCO_09265 or KDHFCO_09475
   KEGG R04957; MetaNetX MNXR109248

20. (3R)-3-Hydroxyoctanoyl-[acyl-carrier-protein]:NADP+ oxidoreductase (rxn05341_c0), EC 2.3.1.86
   NADP + (R)-3-Hydroxyoctanoyl-[acyl-carrier protein] <=> H+ + NADPH + 3-oxooctanoyl-acp  (cytosol)
   Genes: KDHFCO_09475
   KEGG R04536; MetaNetX MNXR94953

21. Butyryl-[acyl-carrier protein]:malonyl-CoA C-acyltransferase(decarboxylating, oxoacyl- and enoyl-reducing) (rxn05322_c0), EC 1.3.1.9
   H+ + NADH + But-2-enoyl-[acyl-carrier protein] => NAD + Butyryl-ACP  (cytosol)
   Genes: KDHFCO_02875 or KDHFCO_09475
   KEGG R04429; MetaNetX MNXR108883

22. Dodecanoyl-[acyl-carrier protein]:malonyl-CoA C-acyltransferase(decarboxylating, oxoacyl- and enoyl-reducing) (rxn05324_c0), EC 1.3.1.9
   H+ + NADH + (2E)-Dodecenoyl-[acp] => NAD + Dodecanoyl-ACP  (cytosol)
   Genes: KDHFCO_02875 or KDHFCO_09475
   KEGG R04724; MetaNetX MNXR109080

23. (3R)-3-Hydroxybutanoyl-[acyl-carrier-protein] hydro-lyase (rxn05330_c0), EC 4.2.1.59, 4.2.1.58, 4.2.1.60, 4.2.1.61
   D-3-Hydroxyhexanoyl-[acp] <=> H2O + (2E)-Hexenoyl-[acp]  (cytosol)
   Genes: KDHFCO_02870 or KDHFCO_09235 or KDHFCO_09475
   KEGG R04954; MetaNetX MNXR94887

24. Hexanoyl-[acyl-carrier protein]:malonyl-CoA C-acyltransferase(decarboxylating, oxoacyl- and enoyl-reducing) (rxn05326_c0), EC 1.3.1.9
   H+ + NADH + (2E)-Hexenoyl-[acp] => NAD + Hexanoyl-ACP  (cytosol)
   Genes: KDHFCO_02875 or KDHFCO_09475
   KEGG R04955; MetaNetX MNXR109246

25. Hexanoyl-[acyl-carrier protein]:oxoacyl- and enoyl-reducing and thioester-hydrolysing) (rxn05357_c0), EC 1.3.1.10, 1.3.1.104, 1.3.1.39
   H+ + NADPH + (2E)-Hexenoyl-[acp] => NADP + Hexanoyl-ACP  (cytosol)
   Genes: KDHFCO_02875 or KDHFCO_09475
   KEGG R04956; MetaNetX MNXR109247

26. (3R)-3-Hydroxypalmitoyl-[acyl-carrier-protein] hydro-lyase (rxn05332_c0), EC 4.2.1.59, 4.2.1.58, 4.2.1.60, 4.2.1.61
   R-3-hydroxypalmitoyl-acyl-carrierprotein- <=> H2O + (2E)-Hexadecenoyl-[acp]  (cytosol)
   Genes: KDHFCO_02870 or KDHFCO_09235 or KDHFCO_09475
   KEGG R04544; MetaNetX MNXR94881

27. Hexadecanoyl-[acyl-carrier protein]:malonyl-CoA C-acyltransferase(decarboxylating, oxoacyl- and enoyl-reducing) (rxn05328_c0), EC 1.3.1.9
   H+ + NADH + (2E)-Hexadecenoyl-[acp] => NAD + hexadecanoyl-acp  (cytosol)
   Genes: KDHFCO_02875 or KDHFCO_09475
   KEGG R04969; MetaNetX MNXR109258

28. Hexadecanoyl-[acyl-carrier protein:malonyl-CoA C-acyltransferase(decarboxylating, oxoacyl- and enoyl-reducing and thioester-hydrolysing) (rxn05354_c0), EC 1.3.1.39, 1.3.1.10
   H+ + NADPH + (2E)-Hexadecenoyl-[acp] => NADP + hexadecanoyl-acp  (cytosol)
   Genes: KDHFCO_02875 or KDHFCO_09475
   KEGG R04970; MetaNetX MNXR109259

29. (3R)-3-Hydroxybutanoyl-[acyl-carrier-protein] hydro-lyase (rxn05334_c0), EC 4.2.1.59, 4.2.1.58, 4.2.1.60, 4.2.1.61
   (R)-3-Hydroxyoctanoyl-[acyl-carrier protein] => H2O + (2E)-Octenoyl-[acp]  (cytosol)
   Genes: KDHFCO_02870 or KDHFCO_09235 or KDHFCO_09475
   KEGG R04537; MetaNetX MNXR94888

30. Octanoyl-[acyl-carrier protein]:malonyl-CoA C-acyltransferase(decarboxylating, oxoacyl- and enoyl-reducing) (rxn05325_c0), EC 1.3.1.9
   H+ + NADH + (2E)-Octenoyl-[acp] => NAD + Octanoyl-ACP  (cytosol)
   Genes: KDHFCO_02875 or KDHFCO_09475
   KEGG R04958; MetaNetX MNXR109249

31. Octanoyl-[acyl-carrier protein]:malonyl-CoA C-acyltransferase(decarboxylating, oxoacyl- and enoyl-reducing and thioester-hydrolysing) (rxn05352_c0), EC 1.3.1.10, 1.3.1.104, 1.3.1.39
   H+ + NADPH + (2E)-Octenoyl-[acp] => NADP + Octanoyl-ACP  (cytosol)
   Genes: KDHFCO_02875 or KDHFCO_09475
   KEGG R04959; MetaNetX MNXR109250

32. (3R)-3-Hydroxypalmitoyl-[acyl-carrier-protein] hydro-lyase (rxn05335_c0), EC 4.2.1.59, 4.2.1.58, 4.2.1.60, 4.2.1.61
   HMA <=> H2O + (2E)-Tetradecenoyl-[acp]  (cytosol)
   Genes: KDHFCO_02870 or KDHFCO_09235 or KDHFCO_09475
   KEGG R04568; MetaNetX MNXR94879

33. Tetradecanoyl-[acyl-carrier protein]:malonyl-CoA C-acyltransferase(decarboxylating, oxoacyl- and enoyl-reducing) (rxn05323_c0), EC 1.3.1.9
   H+ + NADH + (2E)-Tetradecenoyl-[acp] => NAD + Myristoyl-ACP  (cytosol)
   Genes: KDHFCO_02875 or KDHFCO_09475
   KEGG R04966; MetaNetX MNXR109255

34. Tetradecanoyl-[acyl-carrier protein]:malonyl-CoA C-acyltransferase(decarboxylating, oxoacyl- and enoyl-reducing and thioester-hydrolysing) (rxn05351_c0), EC 1.3.1.39, 1.3.1.10
   H+ + NADPH + (2E)-Tetradecenoyl-[acp] => NADP + Myristoyl-ACP  (cytosol)
   Genes: KDHFCO_02875 or KDHFCO_09475
   KEGG R04967; MetaNetX MNXR109256

35. Dodecanoyl-[acyl-carrier protein]: malonyl-CoA C-acyltransferase(decarboxylating, oxoacyl- and enoyl-reducing and thioester-hydrolysing) (rxn05355_c0), EC 1.3.1.10, 1.3.1.104, 1.3.1.39
   H+ + NADPH + (2E)-Dodecenoyl-[acp] => NADP + Dodecanoyl-ACP  (cytosol)
   Genes: KDHFCO_02875 or KDHFCO_09475
   KEGG R04725; MetaNetX MNXR109081

Genes: KDHFCO_09220, KDHFCO_09225, KDHFCO_02875, KDHFCO_09475, KDHFCO_02870, KDHFCO_09235, KDHFCO_09245, KDHFCO_09265, KDHFCO_09255